S-adenosyl-L-methionine salvage I in an organism or community that the file does not name
Subsystem of P_copri_DSM18205 (cumbof/muODE), a genome-scale metabolic model of an organism or community that the file does not name. It holds 6 reactions and 3 genes.

- H2O + S-Ribosylhomocysteine ⇌ Homocysteine + D-Ribose in the cytosol. S-(5-deoxy-D-ribos-5-yl)-L-homocysteine homocysteine-lyase (EC 4.4.1.21), encoded by NZ_GG662007_1_885.
- Homocysteine + 5-Methyltetrahydropteroyltri-L-glutamate → L-Methionine + Tetrahydropteroyltri-L-glutamate in the cytosol. 5-Methyltetrahydropteroyltri-L-glutamate:L-homocysteine S-methyltransferase (EC 2.1.1.14), no gene assigned.
- H2O + ATP + L-Methionine → PPi + Phosphate + H+ + S-Adenosyl-L-methionine in the cytosol. ATP:L-methionine S-adenosyltransferase (EC 2.5.1.6), encoded by NZ_GG662007_1_546.
- 5-Methyltetrahydropteroyltri-L-glutamate + Selenohomocysteine ⇌ Tetrahydropteroyltri-L-glutamate + Selenomethionine in the cytosol. 5-methyltetrahydropteroyltri-L-glutamate:L-selenohomocysteine Se-methyltransferase (EC 2.1.1.13), encoded by NZ_GG662007_1_103.
- H2O + ATP + Selenomethionine → PPi + Phosphate + H+ + Se-Adenosylselenomethionine in the cytosol. ATP:L-selenomethione S-adenosyltransferase (EC 2.5.1.6), encoded by NZ_GG662007_1_546.
- S-Ribosylhomocysteine ⇌ Homocysteine + 4-5-dihydroxy-2-3-pentanedione in the cytosol. S-ribosylhomocysteine lyase (EC 4.4.1.21), encoded by NZ_GG662007_1_885.